# Polyketide sugar unit biosynthesis - Pseudomonas putida W619
KEGG pathway ppw00523
Organism: Pseudomonas putida W619 (Prokaryotes > Bacteria > other Gammaproteobacteria > Pseudomonas)
The steps and any description are KEGG's general ones. This genome's genes are matched to them by orthology.
Class: Metabolism > Metabolism of terpenoids and polyketides

[dTDP-L-Rha biosynthesis, Glc-1P => dTDP-L-Rha (module M00793, complete in this genome)]
1. D-Glucose 1-phosphate => dTDP-glucose. dTTP + D-Glucose 1-phosphate <=> Diphosphate + dTDP-glucose (R02328, EC 2.7.7.24). Catalysed by glucose-1-phosphate thymidylyltransferase: PputW619_1395.
2. dTDP-glucose => dTDP-4-oxo-6-deoxy-D-glucose. dTDP-glucose <=> dTDP-4-oxo-6-deoxy-D-glucose + H2O (R06513, EC 4.2.1.46). Catalysed by dTDP-glucose 4,6-dehydratase: PputW619_1397.
3. dTDP-4-oxo-6-deoxy-D-glucose <=> dTDP-4-dehydro-beta-L-rhamnose (R06514, EC 5.1.3.13). Catalysed by dTDP-4-dehydrorhamnose 3,5-epimerase: PputW619_1394, PputW619_3717, PputW619_4944.
4. dTDP-4-dehydro-beta-L-rhamnose => dTDP-L-rhamnose. dTDP-L-rhamnose + NADP+ <=> dTDP-4-dehydro-beta-L-rhamnose + NADPH + H+ (R02777, EC 1.1.1.133). Catalysed by dTDP-4-dehydrorhamnose reductase: PputW619_0553, PputW619_1396, PputW619_4945.

[Compounds on the reference map, across all species]
D-Glucose 1-phosphate; dTDP-4-dehydro-beta-L-rhamnose; dTDP-glucose; dTDP-6-deoxy-beta-L-talose; dTDP-L-rhamnose; dTDP-4-amino-4,6-dideoxy-D-glucose; dTDP-D-glucuronate; dTDP-3,4-dioxo-2,6-dideoxy-D-glucose; dTDP-D-fucose; dTDP-4-dimethylamino-4,6-dideoxy-5-C-methyl-D-allose; dTDP-4-oxo-5-C-methyl-L-rhamnose; dTDP-4-amino-4,6-dideoxy-5-C-methyl-D-allose; dTDP-4-oxo-6-deoxy-D-glucose; dTDP-3-oxo-6-deoxy-D-glucose; dTDP-3-oxo-4,6-dideoxy-D-glucose; dTDP-3-amino-3,4,6-trideoxy-D-glucose; dTDP-D-desosamine; dTDP-6-deoxy-D-allose; dTDP-3-methyl-4-oxo-2,6-dideoxy-L-allose; dTDP-L-mycarose; Maltol; dTDP-L-megosamine; dTDP-L-olivose; dTDP-L-oleandrose; dTDP-4-oxo-2,6-dideoxy-D-glucose; dTDP-3-amino-3,6-dideoxy-D-glucose; dTDP-4-oxo-6-deoxy-D-allose; dTDP-4-oxo-2,6-dideoxy-L-mannose; dTDP-4-oxo-2,6-dideoxy-D-allose; dTDP-D-mycaminose; dTDP-3-amino-2,3,6-trideoxy-4-keto-D-glucose; dTDP-5-dimethyl-L-lyxose; dTDP-3-oxo-2,6-dideoxy-D-glucose; dTDP-2,6-dideoxy-D-kanosamine; dTDP-D-angolosamine; dTDP-4-oxo-2,3,6-trideoxy-D-glucose; dTDP-4-amino-2,3,4,6-tetradeoxy-D-glucose; dTDP-D-forosamine; dTDP-3-methyl-4-oxo-2,6-dideoxy-D-glucose; dTDP-3-amino-3,6-dideoxy-alpha-D-galactopyranose; dTDP-3-dimethylamino-3,6-dideoxy-alpha-D-galactopyranose; dTDP-3-dehydro-6-deoxy-alpha-D-galactopyranose; dTDP-3-acetamido-3,6-dideoxy-alpha-D-galactopyranose; dTDP-alpha-D-fucofuranose; dTDP-3-O-methyl-4-oxo-2,6-dideoxy-L-mannose; dTDP-3-N,N-dimethylamino-2,3,6-trideoxy-4-keto-D-glucose; dTDP-3-N,N-dimethylamino-4-oxo-2,3,6-trideoxy-L-allose; dTDP-4-hydroxyamino-4,6-dideoxy-alpha-D-glucose; dTDP-4-deoxy-4-thio-alpha-D-digitoxose; dTDP-3-O-methyl-beta-L-rhamnose; dTDP-4-oxo-alpha-D-xylose; dTDP-4-oxo-2-deoxy-alpha-D-pentos-2-ene; dTDP-4-oxo-2-deoxy-beta-L-xylose; dTDP-4-amino-2,4-dideoxy-beta-L-xylose; dTDP-4-methylamino-2,4-dideoxy-beta-L-xylose; dTDP-4-ethylamino-3-O-methyl-2,4-dideoxy-L-threo-pentopyranose; dTDP-3-methyl-4-oxo-alpha-D-ribopyranose; dTDP-madurosamine

[Modules complete in this genome]
dTDP-L-Rha biosynthesis, Glc-1P => dTDP-L-Rha (M00793)

[Related pathways]
Novobiocin biosynthesis; Amino sugar and nucleotide sugar metabolism; Streptomycin biosynthesis
